One subsystem of AGORA2 Bacillus cereus VDM034, a genome-scale metabolic model of Bacillus cereus VDM034, version 2.01: 16 reactions and 32 genes.

1. Lysine biosynthesis AAA pathway 2/AcetylCoA to Lysine
   N2-Acetyl-L-aminoadipyl-delta-phosphate + NADPH -> N2-Acetyl-L-aminoadipate semialdehyde + NADP+ + phosphate  (cytosol)
   Genes: IKO_RS15175 or IKO_RS08910 or WP_002189587.1 or WP_002014577.1
   MetaNetX MNXR22677

2. N2-(D-1-carboxylethyl)-L-lysine:NADP+ oxidoreductase (L-lysine-forming)
   H2O + Lysopine + NADP+ <-> H+ + L-lysine + NADPH + Pyruvate  (cytosol)
   Genes: WP_002190005.1 or IKO_RS26265 or IKO_RS11730 or WP_002066991.1 or IKO_RS16920 or WP_002191727.1

3. Lysine 2,3-aminomutase (EC 5.4.3.2)
   L-lysine <-> (3S)-3,6-Diaminohexanoate  (cytosol)
   Genes: WP_002012651.1 or IKO_RS08340
   MetaNetX MNXR3345

4. lysine decarboxylase, EC 4.1.1.18
   H+ + L-lysine -> 1,5-Diaminopentane + CO2  (cytosol)
   Genes: WP_002191380.1 or IKO_RS15985 or WP_002142966.1
   MetaNetX MNXR3346

5. L-lysine:oxygen 6-oxidoreductase (deaminating)
   H2O + L-lysine + O2 -> L-allysine + Hydrogen peroxide + Ammonium  (cytosol)
   Genes: IKO_RS10850

6. N6-(L-1,3-Dicarboxypropyl)-L-lysine:NAD+ oxidoreductase
   H2O + NAD+ + L-saccharopinate(1-) <-> L-allysine + L-glutamate + H+ + NADH  (cytosol)
   Genes: WP_002126167.1
   MetaNetX MNXR70279

7. L,L-diaminopimelate aminotransferase (irreversible)
   L-glutamate + H2O + H+ + 2,3,4,5-Tetrahydrodipicolinate -> LL-2,6-Diaminoheptanedioate + 2-Oxoglutarate  (cytosol)
   Genes: 1053248.3.3326.peg

8. diaminopimelate epimerase, EC 5.1.1.7
   LL-2,6-Diaminoheptanedioate <-> meso-2,6-Diaminoheptanedioate  (cytosol)
   Genes: WP_002190990.1 or WP_002191063.1 or IKO_RS20745
   MetaNetX MNXR1432

9. diaminopimelate decarboxylase, EC 4.1.1.20
   meso-2,6-Diaminoheptanedioate + H+ -> CO2 + L-lysine  (cytosol)
   Genes: 1053248.3.2089_21.peg or 1053248.3.2490_21.peg
   MetaNetX MNXR1430

10. Acetyl-L,L-diaminopimelate aminotransferase, EC 2.6.1.-
   2-Oxoglutarate + N6-Acetyl-LL-2,6-diaminoheptanedioate <-> N Acetyl L 2 amino 6 oxopimelate + L-glutamate  (cytosol)
   Genes: 1053248.3.3325.peg
   MetaNetX MNXR36038

11. 4-hydroxy-tetrahydrodipicolinate synthase
   L-Aspartate 4-semialdehyde + Pyruvate <-> 4-hydroxy-tetrahydrodipicolinate + H2O + H+  (cytosol)
   Genes: 1053248.3.3140.peg

12. 4-hydroxy-tetrahydrodipicolinate reductase
   4-hydroxy-tetrahydrodipicolinate + H+ + NADH <-> H2O + NAD+ + 2,3,4,5-Tetrahydrodipicolinate  (cytosol)
   Genes: 1053248.3.1045.peg

13. D-2,6-Diaminohexanoic acid 5,6-aminomutase
   D-lysine <-> 2,5-Diaminohexanoate  (cytosol)
   Genes: WP_002191859.1 or WP_002034163.1

14. N-acetyl-L,L-diaminopimelate deacetylase irreversible
   H2O + N6-Acetyl-LL-2,6-diaminoheptanedioate -> LL-2,6-Diaminoheptanedioate + Acetate  (cytosol)
   Genes: 1053248.3.4279_17.peg

15. D-Lysine:2-oxocarboxylate aminotransferase
   2-Oxocarboxylate + D-lysine <-> 6-amino-2-oxohexanoic acid + D-Amino acid + H+  (cytosol)
   Genes: WP_002191188.1 or WP_002189501.1

16. rxn01421
   2-oxoadipate(2-) + NAD+ + Ammonium <-> 2-aminomuconate(2-) + H2O + H+ + NADH  (cytosol)
   Genes: WP_002029484.1

Genes: 1053248.3.3326.peg, 1053248.3.1045.peg, 1053248.3.3140.peg, IKO_RS15175, IKO_RS08910, WP_002189587.1, WP_002014577.1, 1053248.3.3325.peg, WP_002190005.1, IKO_RS26265, IKO_RS11730, WP_002066991.1, IKO_RS16920, WP_002191727.1, WP_002191859.1, WP_002034163.1, 1053248.3.4279_17.peg, 1053248.3.2089_21.peg, 1053248.3.2490_21.peg, WP_002190990.1, WP_002191063.1, IKO_RS20745, WP_002191188.1, WP_002189501.1, WP_002012651.1, IKO_RS08340, WP_002191380.1, IKO_RS15985, WP_002142966.1, IKO_RS10850, WP_002126167.1, WP_002029484.1

Subsystem: Lysine metabolism